Thiamine metabolism in Chlamydia trachomatis serovar D (strain D-EC)
Subsystem of Path2Models BMID000000142202, a genome-scale metabolic model of Chlamydia trachomatis serovar D (strain D-EC). It holds 3 reactions and 5 genes.
The model assigns no subsystems; reactions are grouped by the KEGG pathway of their KEGG reaction, so a group may be only a fragment of its pathway. Arrows are two-way because the pipeline did not curate directions.

1. L-cysteine:[ThiI] sulfurtransferase, EC 2.8.1.7
   L-cysteine zwitterion + [Enzyme]-cysteine <=> L-alanine zwitterion + [Enzyme]-S-sulfanylcysteine  (intracellular)
   Genes: CTDEC_0258 or CTDEC_0687 or CTDEC_0721

2. 1-Deoxy-D-xylulose-5-phosphate pyruvate-lyase (carboxylating), EC 2.2.1.7
   H(+) + pyruvate + D-glyceraldehyde 3-phosphate <=> CO(2) + 1-deoxy-D-xylulose 5-phosphate(2-)  (intracellular)
   Genes: CTDEC_0331 or MetaCyc_GJU4_350_MONOMER

3. 2-(2-carboxy-4-methylthiazol-5-yl)ethyl phosphate isomerase, EC 5.3.99.10
   2-(2-carboxy-4-methylthiazol-5-yl)ethyl phosphate <=> (R,Z)- 2-(2-carboxy-4-methylthiazol-5(2H)-ylidene)ethyl phosphate  (intracellular)